Central Metabolism in an organism or community that the file does not name
Subsystem of 867 (emmaatlls/git_repository_emma), a genome-scale metabolic model of an organism or community that the file does not name. It holds 6 reactions and 8 genes.
The model file names no subsystems; reactions are grouped by the subsystem or pathway that their identifiers have in BiGG, VMH, KEGG or MetaCyc, so a group may be only a fragment of its pathway.

1. Glycerol-3-phosphate dehydrogenase (FAD) (G3PD), EC 1.1.5.3, 1.1.99.5
   FAD + Glycerol 3-phosphate <=> Dihydroxyacetone phosphate + FADH2  (cytosol)
   Genes: NKCLLO_01698

2. Isobutyryl-CoA mutase (IBTMr), EC 5.4.99.13
   Butanoyl-CoA <=> Isobutyryl-CoA  (cytosol)
   Genes: NKCLLO_00317

3. Inositol 2-dehydrogenase (INS2D), EC 1.1.1.18
   Myo-Inositol + NAD+ => 2-Inosose + H+ + NADH  (cytosol)
   Genes: NKCLLO_00516

4. 3-oxoacid CoA-transferase (Succinyl-CoA: acetoacetate) (OCOAT1), EC 2.8.3.5
   Acetoacetate + Succinyl-CoA <=> Acetoacetyl-CoA + Succinate  (cytosol)
   Genes: NKCLLO_02883 or NKCLLO_02884 or (NKCLLO_02883 and NKCLLO_02884)

5. Fumarate reductase / succinate dehydrogenase (irreversible) (periplasmic, membrane potential dissipating) (FRD2rpp)
   2 H+ [periplasm] + Menaquinone 8 [cytosol] + Succinate [cytosol] => Fumarate [cytosol] + 2 H+ [cytosol] + Menaquinol 8 [cytosol]
   Genes: NKCLLO_02659 and NKCLLO_02660 and NKCLLO_02661

6. Vinylacetyl-CoA Delta-isomerase (VACOAI), EC 5.3.3.3
   Vinylacetyl-CoA <=> Crotonoyl-CoA  (cytosol)

Genes: NKCLLO_02659, NKCLLO_02660, NKCLLO_02661, NKCLLO_01698, NKCLLO_00317, NKCLLO_00516, NKCLLO_02883, NKCLLO_02884